AGORA2 Sarcina nov ERR1203922: Peptide metabolism
Organism: Sarcina nov ERR1203922
18 reactions and 7 genes.

reaction | equation | compartment | EC | gene rule | PMID
ALAASP1c: Hydrolysis of L-alanyl-L-aspartate | L-alanyl-L-aspartate + H2O ⇌ L-alanine + L-aspartate | cytosol | 3.4.11.23 | (ERR1203922.contigs.RAST.CDS.1070 or ERR1203922.contigs.RAST.CDS.3110) or ERR1203922.contigs.RAST.CDS.762 or ERR1203922.contigs.RAST.CDS.766 or (ERR1203922.contigs.RAST.CDS.2348 or ERR1203922.contigs.RAST.CDS.482) or ERR1203922.contigs.RAST.CDS.1043 | -
ALAGLN1c: Hydrolysis of L-alanyl-L-glutamine | L-alanyl-L-glutamine + H2O ⇌ L-alanine + L-glutamine | cytosol | 3.4.11.23 | (ERR1203922.contigs.RAST.CDS.1070 or ERR1203922.contigs.RAST.CDS.3110) or ERR1203922.contigs.RAST.CDS.762 or ERR1203922.contigs.RAST.CDS.766 or (ERR1203922.contigs.RAST.CDS.482 or ERR1203922.contigs.RAST.CDS.2348) or ERR1203922.contigs.RAST.CDS.1043 | -
ALAGLU1c: Hydrolysis of L-alanyl-L-glutamate | L-alanyl-L-glutamate + H2O ⇌ L-alanine + L-glutamate | cytosol | 3.4.11.23 | (ERR1203922.contigs.RAST.CDS.3110 or ERR1203922.contigs.RAST.CDS.1070) or ERR1203922.contigs.RAST.CDS.762 or ERR1203922.contigs.RAST.CDS.766 or (ERR1203922.contigs.RAST.CDS.482 or ERR1203922.contigs.RAST.CDS.2348) or ERR1203922.contigs.RAST.CDS.1043 | -
ALAGLY1c: Hydrolysis of L-alanylglycine | L-alanylglycine + H2O ⇌ L-alanine + Glycine | cytosol | 3.4.11.23 | (ERR1203922.contigs.RAST.CDS.3110 or ERR1203922.contigs.RAST.CDS.1070) or ERR1203922.contigs.RAST.CDS.762 or ERR1203922.contigs.RAST.CDS.766 or (ERR1203922.contigs.RAST.CDS.2348 or ERR1203922.contigs.RAST.CDS.482) or ERR1203922.contigs.RAST.CDS.1043 | -
ALAHIS1c: Hydrolysis of L-alanyl-L-histidine | L-alanyl-L-histidine + H2O ⇌ L-alanine + L-histidine | cytosol | 3.4.11.23 | (ERR1203922.contigs.RAST.CDS.1070 or ERR1203922.contigs.RAST.CDS.3110) or ERR1203922.contigs.RAST.CDS.762 or ERR1203922.contigs.RAST.CDS.766 or (ERR1203922.contigs.RAST.CDS.482 or ERR1203922.contigs.RAST.CDS.2348) or ERR1203922.contigs.RAST.CDS.1043 | -
ALALEU1c: Hydrolysis of L-alanyl-L-leucine | L-alanyl-L-leucine + H2O ⇌ L-alanine + L-leucine | cytosol | 3.4.11.23 | (ERR1203922.contigs.RAST.CDS.1070 or ERR1203922.contigs.RAST.CDS.3110) or ERR1203922.contigs.RAST.CDS.762 or ERR1203922.contigs.RAST.CDS.766 or (ERR1203922.contigs.RAST.CDS.2348 or ERR1203922.contigs.RAST.CDS.482) or ERR1203922.contigs.RAST.CDS.1043 | -
ALATHR1c: Hydrolysis of L-alanyl-L-threonine | L-alanyl-L-threonine + H2O ⇌ L-alanine + L-threonine | cytosol | 3.4.11.23 | (ERR1203922.contigs.RAST.CDS.3110 or ERR1203922.contigs.RAST.CDS.1070) or ERR1203922.contigs.RAST.CDS.762 or ERR1203922.contigs.RAST.CDS.766 or (ERR1203922.contigs.RAST.CDS.482 or ERR1203922.contigs.RAST.CDS.2348) or ERR1203922.contigs.RAST.CDS.1043 | -
METALA1c: Hydrolysis of L-methionyl-L-alanine | H2O + L-methionyl-L-alanine ⇌ L-alanine + L-methionine | cytosol | 3.4.11.23 | (ERR1203922.contigs.RAST.CDS.1070 or ERR1203922.contigs.RAST.CDS.3110) or ERR1203922.contigs.RAST.CDS.762 or ERR1203922.contigs.RAST.CDS.766 or (ERR1203922.contigs.RAST.CDS.2348 or ERR1203922.contigs.RAST.CDS.482) or ERR1203922.contigs.RAST.CDS.1043 | -
GLYMET1c: Hydrolysis of Glycyl-L-methionine | Glycyl-L-methionine + H2O ⇌ Glycine + L-methionine | cytosol | 3.4.11.23 | (ERR1203922.contigs.RAST.CDS.1070 or ERR1203922.contigs.RAST.CDS.3110) or ERR1203922.contigs.RAST.CDS.762 or ERR1203922.contigs.RAST.CDS.766 or (ERR1203922.contigs.RAST.CDS.2348 or ERR1203922.contigs.RAST.CDS.482) or ERR1203922.contigs.RAST.CDS.1043 | -
GLYASN1c: Hydrolysis of Glycyl-L-asparagine | Glycyl-L-asparagine + H2O ⇌ L-asparagine + Glycine | cytosol | 3.4.11.23 | (ERR1203922.contigs.RAST.CDS.1070 or ERR1203922.contigs.RAST.CDS.3110) or ERR1203922.contigs.RAST.CDS.762 or ERR1203922.contigs.RAST.CDS.766 or (ERR1203922.contigs.RAST.CDS.482 or ERR1203922.contigs.RAST.CDS.2348) or ERR1203922.contigs.RAST.CDS.1043 | -
GLYASP1c: Hydrolysis of Glycyl-L-aspartate | Glycyl-L-aspartate + H2O ⇌ L-aspartate + Glycine | cytosol | 3.4.11.23 | (ERR1203922.contigs.RAST.CDS.1070 or ERR1203922.contigs.RAST.CDS.3110) or ERR1203922.contigs.RAST.CDS.762 or ERR1203922.contigs.RAST.CDS.766 or (ERR1203922.contigs.RAST.CDS.2348 or ERR1203922.contigs.RAST.CDS.482) or ERR1203922.contigs.RAST.CDS.1043 | -
GLYGLN1c: Hydrolysis of Glycyl-L-glutamine | Glycyl-L-glutamine + H2O ⇌ L-glutamine + Glycine | cytosol | 3.4.11.23 | (ERR1203922.contigs.RAST.CDS.1070 or ERR1203922.contigs.RAST.CDS.3110) or ERR1203922.contigs.RAST.CDS.762 or ERR1203922.contigs.RAST.CDS.766 or (ERR1203922.contigs.RAST.CDS.482 or ERR1203922.contigs.RAST.CDS.2348) or ERR1203922.contigs.RAST.CDS.1043 | -
GLYGLU1c: Hydrolysis of Glycyl-L-glutamate | Glycyl-L-glutamate + H2O ⇌ L-glutamate + Glycine | cytosol | 3.4.11.23 | (ERR1203922.contigs.RAST.CDS.3110 or ERR1203922.contigs.RAST.CDS.1070) or ERR1203922.contigs.RAST.CDS.762 or ERR1203922.contigs.RAST.CDS.766 or (ERR1203922.contigs.RAST.CDS.2348 or ERR1203922.contigs.RAST.CDS.482) or ERR1203922.contigs.RAST.CDS.1043 | -
GLYLEUHYDROc: Hydrolysis of Glycylleucine | Glycylleucine + H2O ⇌ Glycine + L-leucine | cytosol | 3.4.11.2 | (ERR1203922.contigs.RAST.CDS.1070 or ERR1203922.contigs.RAST.CDS.3110) or ERR1203922.contigs.RAST.CDS.762 or ERR1203922.contigs.RAST.CDS.766 or (ERR1203922.contigs.RAST.CDS.2348 or ERR1203922.contigs.RAST.CDS.482) or ERR1203922.contigs.RAST.CDS.1043 | -
GLYPHEHYc: Hydrolysis of Glycylphenylalanine | Glycylphenylalanine + H2O ⇌ Glycine + L-phenylalanine | cytosol | 3.4.11.2 | (ERR1203922.contigs.RAST.CDS.1070 or ERR1203922.contigs.RAST.CDS.3110) or ERR1203922.contigs.RAST.CDS.762 or ERR1203922.contigs.RAST.CDS.766 or (ERR1203922.contigs.RAST.CDS.2348 or ERR1203922.contigs.RAST.CDS.482) or ERR1203922.contigs.RAST.CDS.1043 | -
GLYPROPRO1c: Hydrolysis of Prolylglycine | Glycylproline + H2O ⇌ Glycine + L-proline | cytosol | 3.4.13.18 | (ERR1203922.contigs.RAST.CDS.1070 or ERR1203922.contigs.RAST.CDS.3110) or ERR1203922.contigs.RAST.CDS.762 or ERR1203922.contigs.RAST.CDS.766 or (ERR1203922.contigs.RAST.CDS.482 or ERR1203922.contigs.RAST.CDS.2348) or ERR1203922.contigs.RAST.CDS.1043 | -
GLYTYR1c: Hydrolysis of Glycyl-L-tyrosine | Glycyl-L-tyrosine + H2O ⇌ Glycine + L-tyrosine | cytosol | 3.4.11.23 | (ERR1203922.contigs.RAST.CDS.3110 or ERR1203922.contigs.RAST.CDS.1070) or ERR1203922.contigs.RAST.CDS.762 or ERR1203922.contigs.RAST.CDS.766 or (ERR1203922.contigs.RAST.CDS.482 or ERR1203922.contigs.RAST.CDS.2348) or ERR1203922.contigs.RAST.CDS.1043 | -
AMPTASEGC: Gly-Cys aminopeptidase | Gly-Cys + H2O → L-cysteine + Glycine | cytosol | - | (ERR1203922.contigs.RAST.CDS.1070 or ERR1203922.contigs.RAST.CDS.3110) or ERR1203922.contigs.RAST.CDS.762 or ERR1203922.contigs.RAST.CDS.766 or (ERR1203922.contigs.RAST.CDS.482 or ERR1203922.contigs.RAST.CDS.2348) or ERR1203922.contigs.RAST.CDS.1043 | -